One subsystem of 467094.0 (lanl/friendlyNets), a genome-scale metabolic model of Ilumatobacter coccineus: 9 reactions and 6 genes.
The model file names no subsystems; reactions are grouped by the subsystem or pathway that their identifiers have in BiGG, VMH, KEGG or MetaCyc, so a group may be only a fragment of its pathway.

- Prephenate + NAD => p-hydroxyphenylpyruvate + NADH + CO2 in the cytosol. Prephenate:NAD+ oxidoreductase(decarboxylating) (EC 1.3.1.12), encoded by PIE33694.1.
- Shikimate + NADP <=> 3-Dehydroshikimate + NADPH + H+ in the cytosol. Shikimate:NADP+ 3-oxidoreductase (EC 1.1.1.25, 1.1.1.282), encoded by PIE33969.1.
- N-5-phosphoribosyl-anthranilate <=> 1-(2-carboxyphenylamino)-1-deoxyribulose 5-phosphate in the cytosol. N-(5-Phospho-beta-D-ribosyl)anthranilate ketol-isomerase (EC 5.3.1.24), encoded by PIE32388.1.
- ATP + Shikimate => ADP + H+ + 3-phosphoshikimate in the cytosol. ATP:shikimate 3-phosphotransferase (EC 2.7.1.71), no gene assigned.
- 3-phosphoshikimate + Phosphoenolpyruvate <=> Phosphate + 5-O--1-Carboxyvinyl-3-phosphoshikimate in the cytosol. Phosphoenolpyruvate:3-phosphoshikimate 5-O-(1-carboxyvinyl)-transferase (EC 2.5.1.19), encoded by PIE33694.1.
- 5-O--1-Carboxyvinyl-3-phosphoshikimate => Chorismate + Phosphate in the cytosol. 5-O-(1-Carboxyvinyl)-3-phosphoshikimate phosphate-lyase (chorismate-forming) (EC 4.2.3.5), encoded by PIE33968.1.
- H2O + Phosphoenolpyruvate + D-Erythrose4-phosphate => Phosphate + DAHP in the cytosol. Phosphoenolpyruvate:D-erythrose-4-phosphate C-(1-carboxyvinyl)transferase (phosphate hydrolysing, 2-carboxy-2-oxoethyl-forming) (EC 2.5.1.54, 4.1.2.15), no gene assigned.
- DAHP => 5-Dehydroquinate + Phosphate in the cytosol. 2-Dehydro-3-deoxy-D-arabino-heptonate 7-phosphate phosphate-lyase (cyclyzing) (EC 4.2.3.4), encoded by PIE34012.1.
- 5-Dehydroquinate => H2O + 3-Dehydroshikimate in the cytosol. 3-Dehydroquinate hydro-lyase (EC 4.2.1.10), encoded by PIE33967.1.

Subsystem: Phenylalanine, tyrosine and tryptophan biosynthesis